Pinene, camphor and geraniol degradation - Francisella tularensis subsp. tularensis NE061598
KEGG pathway ftr00907
Organism: Francisella tularensis subsp. tularensis NE061598 (Prokaryotes > Bacteria > other Gammaproteobacteria > Francisella)
Projected from a reference pathway through KEGG orthologs, so not all of it need apply to this organism.
Class: Metabolism > Metabolism of terpenoids and polyketides

## Reactions
- 7-Methyl-3-oxo-6-octenoyl-CoA => 5-Methylhex-4-enoyl-CoA. 7-Methyl-3-oxo-6-octenoyl-CoA + CoA <=> 5-Methylhex-4-enoyl-CoA + Acetyl-CoA (R08091, EC 2.3.1.16). Catalysed by acetyl-CoA acyltransferase: NE061598_08560.
- 5-Methyl-3-oxo-4-hexenoyl-CoA => 3-Methylcrotonyl-CoA. 5-Methyl-3-oxo-4-hexenoyl-CoA + CoA <=> 3-Methylcrotonyl-CoA + Acetyl-CoA (R08095, EC 2.3.1.16). Catalysed by acetyl-CoA acyltransferase: NE061598_08560.
